One subsystem of B_producta (DriesClose/Validation-PaRMMoSaHN), a genome-scale metabolic model of an organism or community that the file does not name: 3 reactions and 2 genes.

1. L-Arginine iminohydrolase, EC 3.5.3.6
   H2O + L-Arginine → NH3 + Citrulline  (cytosol)
   KEGG R00552; MetaNetX MNXR95941

2. ornithine racemase, EC 5.1.1.10, 5.1.1.12
   Ornithine ⇌ D-Ornithine  (cytosol)
   Genes: OCPOBL_08440
   KEGG R00672; MetaNetX MNXR106636

3. Carbamoyl-phosphate:L-ornithine carbamoyltransferase, EC 2.1.3.3
   Carbamoylphosphate + Ornithine → Phosphate + H+ + Citrulline  (cytosol)
   Genes: OCPOBL_20435
   KEGG R01398; MetaNetX MNXR102137

Subsystem: L-ornithine degradation II (Stickland reaction)